P_copri_DSM18205 (cumbof/muODE): palmitate biosynthesis II (type II fatty acid synthase)
Organism: an organism or community that the file does not name
81 reactions and 6 genes.

- H+ + NADH + (2E)-Dodecenoyl-[acp] → NAD + Dodecanoyl-ACP in the cytosol. Dodecanoyl-[acyl-carrier protein]:malonyl-CoA C-acyltransferase(decarboxylating, oxoacyl- and enoyl-reducing) (EC 1.3.1.9), encoded by NZ_GG662012_1_176.
- H+ + Dodecanoyl-ACP + Malonyl-acyl-carrierprotein- → CO2 + 3-oxotetradecanoyl-acp + ACP in the cytosol. dodecanoyl-[acyl-carrier-protein]:malonyl-[acyl-carrier-protein] C-acyltransferase (decarboxylating) (EC 2.3.1.179, 2.3.1.41), encoded by NZ_GG662012_1_174 or NZ_GG662012_1_178 or NZ_GG662012_1_179.
- NADP + HMA ⇌ H+ + NADPH + 3-oxotetradecanoyl-acp in the cytosol. (3R)-3-Hydroxytetradecanoyl-[acyl-carrier-protein]:NADP+ oxidoreductase (EC 1.1.1.100), encoded by NZ_GG662012_1_178.
- H2O + Dodecanoyl-ACP → H+ + ACP + ddca in the cytosol. Dodecanoyl-[acyl-carrier-protein] hydrolase (EC 3.1.2.21), encoded by NZ_GG662014_1_592 or NZ_GG662014_1_605.
- (R)-3-Hydroxybutanoyl-[acyl-carrier protein] → H2O + But-2-enoyl-[acyl-carrier protein] in the cytosol. (3R)-3-Hydroxybutanoyl-[acyl-carrier-protein] hydro-lyase (EC 4.2.1.59), no gene assigned.
- H+ + NADH + But-2-enoyl-[acyl-carrier protein] → NAD + Butyryl-ACP in the cytosol. Butyryl-[acyl-carrier protein]:malonyl-CoA C-acyltransferase(decarboxylating, oxoacyl- and enoyl-reducing) (EC 1.3.1.9), encoded by NZ_GG662012_1_176.
- H+ + Butyryl-ACP + Malonyl-acyl-carrierprotein- → CO2 + 3-Oxohexanoyl-[acp] + ACP in the cytosol. butyryl-[acyl-carrier protein]:malonyl-[acyl-carrier-protein] C-acyltransferase (decarboxylating) (EC 2.3.1.179, 2.3.1.41), encoded by NZ_GG662012_1_174 or NZ_GG662012_1_178 or NZ_GG662012_1_179.
- NADP + D-3-Hydroxyhexanoyl-[acp] ⇌ H+ + NADPH + 3-Oxohexanoyl-[acp] in the cytosol. (3R)-3-Hydroxyhexanoyl-[acyl-carrier-protein]:NADP+ oxidoreductase (EC 1.1.1.100), encoded by NZ_GG662012_1_178.
- (R)-3-Hydroxyacyl-[acyl-carrier protein] ⇌ H2O + But-2-enoyl-[acyl-carrier protein] in the cytosol. 3-hydroxyacyl-[acyl-carrier-protein] dehydratase (n-C4:0) (EC 4.2.1.59), no gene assigned.
- D-3-Hydroxyhexanoyl-[acp] ⇌ H2O + (2E)-Hexenoyl-[acp] in the cytosol. (3R)-3-Hydroxybutanoyl-[acyl-carrier-protein] hydro-lyase (EC 2.3.1.85, 2.3.1.86), encoded by NZ_GG662012_1_178.
- H+ + NADH + (2E)-Hexenoyl-[acp] → NAD + Hexanoyl-ACP in the cytosol. Hexanoyl-[acyl-carrier protein]:malonyl-CoA C-acyltransferase(decarboxylating, oxoacyl- and enoyl-reducing) (EC 1.3.1.9), encoded by NZ_GG662012_1_176.
- H+ + Hexanoyl-ACP + Malonyl-acyl-carrierprotein- → CO2 + 3-oxooctanoyl-acp + ACP in the cytosol. hexanoyl-[acyl-carrier protein]:malonyl-[acyl-carrier-protein] C-acyltransferase (decarboxylating) (EC 2.3.1.179, 2.3.1.41), encoded by NZ_GG662012_1_174 or NZ_GG662012_1_178 or NZ_GG662012_1_179.
- NADP + (R)-3-Hydroxyoctanoyl-[acyl-carrier protein] ⇌ H+ + NADPH + 3-oxooctanoyl-acp in the cytosol. (3R)-3-Hydroxyoctanoyl-[acyl-carrier-protein]:NADP+ oxidoreductase (EC 1.1.1.100), encoded by NZ_GG662012_1_178.
- R-3-hydroxypalmitoyl-acyl-carrierprotein- ⇌ H2O + (2E)-Hexadecenoyl-[acp] in the cytosol. (3R)-3-Hydroxypalmitoyl-[acyl-carrier-protein] hydro-lyase (EC 2.3.1.85, 2.3.1.86), encoded by NZ_GG662012_1_178.
- H+ + NADH + (2E)-Hexadecenoyl-[acp] → NAD + hexadecanoyl-acp in the cytosol. Hexadecanoyl-[acyl-carrier protein]:malonyl-CoA C-acyltransferase(decarboxylating, oxoacyl- and enoyl-reducing) (EC 1.3.1.9), encoded by NZ_GG662012_1_176.
- H+ + NADH + (2E)-Hexadecenoyl-[acp] → NAD + Palmitoyl-ACP in the cytosol. trans hexadecenoyl-[acp] reductase (EC 1.3.1.9), encoded by NZ_GG662012_1_176.
- H+ + Malonyl-acyl-carrierprotein- + Palmitoyl-ACP → CO2 + ACP + 3-Oxooctadecanoyl-[acyl-carrier protein] in the cytosol. 3-oxoacyl-[acyl-carrier-protein] synthase (n-C18:0) (EC 2.3.1.179, 2.3.1.41), encoded by NZ_GG662012_1_179.
- H+ + NADPH + 3-Oxooctadecanoyl-[acyl-carrier protein] ⇌ NADP + R-3-Hydroxyoctadecanoyl-acyl-carrierprotein- in the cytosol. 3-oxoacyl-[acyl-carrier-protein] reductase (n-C18:0) (EC 1.1.1.100), encoded by NZ_GG662012_1_178.
- R-3-Hydroxyoctadecanoyl-acyl-carrierprotein- → H2O + trans-octadec-2-enoyl-[acyl-carrier protein] in the cytosol. 3-hydroxyacyl-[acyl-carrier-protein] dehydratase (n-C18:0) (EC 4.2.1.59), no gene assigned.
- (R)-3-Hydroxyoctanoyl-[acyl-carrier protein] → H2O + (2E)-Octenoyl-[acp] in the cytosol. (3R)-3-Hydroxybutanoyl-[acyl-carrier-protein] hydro-lyase (EC 2.3.1.85, 2.3.1.86), encoded by NZ_GG662012_1_178.
- H+ + NADH + (2E)-Octenoyl-[acp] → NAD + Octanoyl-ACP in the cytosol. Octanoyl-[acyl-carrier protein]:malonyl-CoA C-acyltransferase(decarboxylating, oxoacyl- and enoyl-reducing) (EC 1.3.1.9), encoded by NZ_GG662012_1_176.
- H+ + Octanoyl-ACP + Malonyl-acyl-carrierprotein- → CO2 + 3-oxodecanoyl-acp + ACP in the cytosol. Octanoyl-[acyl-carrier protein]:malonyl-[acyl-carrier-protein] C-acyltransferase (decarboxylating) (EC 2.3.1.179, 2.3.1.41), encoded by NZ_GG662012_1_174 or NZ_GG662012_1_178 or NZ_GG662012_1_179.
- H+ + NADPH + 3-oxodecanoyl-acp → NADP + (R)-3-Hydroxydecanoyl-[acyl-carrier protein] in the cytosol. (3R)-3-Hydroxydecanoyl-[acyl-carrier-protein]:NADP+ oxidoreductase (EC 1.1.1.100), encoded by NZ_GG662012_1_178.
- (R)-3-Hydroxydecanoyl-[acyl-carrier protein] ⇌ H2O + (2E)-Decenoyl-[acp] in the cytosol. (3R)-3-Hydroxybutanoyl-[acyl-carrier-protein] hydro-lyase (EC 2.3.1.85, 2.3.1.86), encoded by NZ_GG662012_1_178.
- H+ + NADH + (2E)-Decenoyl-[acp] → NAD + Decanoyl-ACP in the cytosol. Decanoyl-[acyl-carrier protein]:malonyl-CoA C-acyltransferase(decarboxylating, oxoacyl- and enoyl-reducing) (EC 1.3.1.9), encoded by NZ_GG662012_1_176.
- H+ + Decanoyl-ACP + Malonyl-acyl-carrierprotein- → CO2 + 3-oxododecanoyl-acp + ACP in the cytosol. Decanoyl-[acyl-carrier protein]:malonyl-[acyl-carrier-protein] C-acyltransferase (decarboxylating) (EC 2.3.1.179, 2.3.1.41), encoded by NZ_GG662012_1_174 or NZ_GG662012_1_178 or NZ_GG662012_1_179.
- NADP + D-3-Hydroxydodecanoyl-[acp] ⇌ H+ + NADPH + 3-oxododecanoyl-acp in the cytosol. (3R)-3-Hydroxydodecanoyl-[acyl-carrier-protein]:NADP+ oxidoreductase (EC 1.1.1.100), encoded by NZ_GG662012_1_178.
- H2O + Decanoyl-ACP → H+ + ACP + Decanoate in the cytosol. fatty-acyl-ACP hydrolase (EC 3.1.2.14), no gene assigned.
- H2O + Octanoyl-ACP → H+ + ACP + octanoate in the cytosol. fatty-acyl-ACP hydrolase (EC 3.1.2.14), no gene assigned.
- HMA ⇌ H2O + (2E)-Tetradecenoyl-[acp] in the cytosol. (3R)-3-Hydroxypalmitoyl-[acyl-carrier-protein] hydro-lyase (EC 2.3.1.85, 2.3.1.86), encoded by NZ_GG662012_1_178.
- H+ + NADH + (2E)-Tetradecenoyl-[acp] → NAD + Myristoyl-ACP in the cytosol. Tetradecanoyl-[acyl-carrier protein]:malonyl-CoA C-acyltransferase(decarboxylating, oxoacyl- and enoyl-reducing) (EC 1.3.1.9), encoded by NZ_GG662012_1_176.
- H+ + Myristoyl-ACP + Malonyl-acyl-carrierprotein- → CO2 + 3-oxohexadecanoyl-acp + ACP in the cytosol. Tetradecanoyl-[acyl-carrier protein]:malonyl-[acyl-carrier-protein] C-acyltransferase (decarboxylating) (EC 2.3.1.179, 2.3.1.41), encoded by NZ_GG662012_1_174 or NZ_GG662012_1_178 or NZ_GG662012_1_179.
- NADP + R-3-hydroxypalmitoyl-acyl-carrierprotein- ⇌ H+ + NADPH + 3-oxohexadecanoyl-acp in the cytosol. (3R)-3-Hydroxypalmitoyl-[acyl-carrier-protein]:NADP+ oxidoreductase (EC 1.1.1.100), encoded by NZ_GG662012_1_178.
- H2O + Myristoyl-ACP → H+ + ACP + Myristic acid in the cytosol. fatty-acyl-ACP hydrolase (EC 3.1.2.14), no gene assigned.
- NADP + (R)-3-Hydroxybutanoyl-[acyl-carrier protein] ⇌ H+ + NADPH + Acetoacetyl-ACP in the cytosol. (3R)-3-Hydroxybutanoyl-[acyl-carrier protein]:NADP+ oxidoreductase (EC 1.1.1.100), encoded by NZ_GG662012_1_178.
- H+ + Malonyl-acyl-carrierprotein- + Acetyl-ACP → CO2 + Acetoacetyl-ACP + ACP in the cytosol. Acyl-[acyl-carrier-protein]:malonyl-[acyl-carrier-protein] C-acyltransferase (decarboxylating) (EC 2.3.1.179, 2.3.1.41), encoded by NZ_GG662012_1_174 or NZ_GG662012_1_178 or NZ_GG662012_1_179.
- H+ + NADPH + 4-methyl-3-oxo-hexanoyl-ACP ⇌ NADP + 4-methyl-3-hydroxy-hexanoyl-ACP in the cytosol. 4-methyl-3-oxo-hexanoyl-ACP:NADP+ oxidoreductase (EC 1.1.1.100), encoded by NZ_GG662012_1_178.
- H+ + NADPH + 6-methyl-3-oxo-octanoyl-ACP ⇌ NADP + 6-methyl-3-hydroxy-octanoyl-ACP in the cytosol. 6-methyl-3-oxo-octanoyl-ACP:NADP+ oxidoreductase (EC 1.1.1.100), encoded by NZ_GG662012_1_178.
- H+ + NADPH + 8-methyl-3-oxo-decanoyl-ACP ⇌ NADP + 8-methyl-3-hydroxy-decanoyl-ACP in the cytosol. 8-methyl-3-oxo-decanoyl-ACP:NADP+ oxidoreductase (EC 1.1.1.100), encoded by NZ_GG662012_1_178.
- H+ + NADPH + 10-methyl-3-oxo-dodecanoyl-ACP ⇌ NADP + 10-methyl-3-hydroxy-dodecanoyl-ACP in the cytosol. 10-methyl-3-oxo-dodecanoyl-ACP:NADP+ oxidoreductase (EC 1.1.1.100), encoded by NZ_GG662012_1_178.
- H+ + NADPH + 12-methyl-3-oxo-tetra-decanoyl-ACP ⇌ NADP + 12-methyl-3-hydroxy-tetra-decanoyl-ACP in the cytosol. 12-methyl-3-oxo-tetra-decanoyl-ACP:NADP+ oxidoreductase (EC 1.1.1.100), encoded by NZ_GG662012_1_178.
- H+ + NADPH + 14-methyl-3-oxo-hexa-decanoyl-ACP ⇌ NADP + 14-methyl-3-hydroxy-hexa-decanoyl-ACP in the cytosol. 14-methyl-3-oxo-hexa-decanoyl-ACP:NADP+ oxidoreductase (EC 1.1.1.100), encoded by NZ_GG662012_1_178.
- H+ + NADPH + 5-methyl-3-oxo-hexanoyl-ACP ⇌ NADP + 5-methyl-3-hydroxy-hexanoyl-ACP in the cytosol. 5-methyl-3-oxo-hexanoyl-ACP:NADP+ oxidoreductase (EC 1.1.1.100), encoded by NZ_GG662012_1_178.
- H+ + NADPH + 7-methyl-3-oxo-octanoyl-ACP ⇌ NADP + 7-methyl-3-hydroxy-octanoyl-ACP in the cytosol. 7-methyl-3-oxo-octanoyl-ACP:NADP+ oxidoreductase (EC 1.1.1.100), encoded by NZ_GG662012_1_178.
- H+ + NADPH + 9-methyl-3-oxo-decanoyl-ACP ⇌ NADP + 9-methyl-3-hydroxy-decanoyl-ACP in the cytosol. 9-methyl-3-oxo-decanoyl-ACP:NADP+ oxidoreductase (EC 1.1.1.100), encoded by NZ_GG662012_1_178.
- H+ + NADPH + 11-methyl-3-oxo-dodecanoyl-ACP ⇌ NADP + 11-methyl-3-hydroxy-dodecanoyl-ACP in the cytosol. 11-methyl-3-oxo-dodecanoyl-ACP:NADP+ oxidoreductase (EC 1.1.1.100), encoded by NZ_GG662012_1_178.
- H+ + NADPH + 13-methyl-3-oxo-tetra-decanoyl-ACP ⇌ NADP + 13-methyl-3-hydroxy-tetra-decanoyl-ACP in the cytosol. 13-methyl-3-oxo-tetra-decanoyl-ACP:NADP+ oxidoreductase (EC 1.1.1.100), encoded by NZ_GG662012_1_178.
- H+ + NADPH + 15-methyl-3-oxo-hexa-decanoyl-ACP ⇌ NADP + 15-methyl-3-hydroxy-hexa-decanoyl-ACP in the cytosol. 15-methyl-3-oxo-hexa-decanoyl-ACP:NADP+ oxidoreductase (EC 1.1.1.100), encoded by NZ_GG662012_1_178.
- H+ + NADPH + 4-methyl-3-oxo-pentanoyl-ACP ⇌ NADP + 4-methyl-3-hydroxy-pentanoyl-ACP in the cytosol. 4-methyl-3-oxo-pentanoyl-ACP:NADP+ oxidoreductase (EC 1.1.1.100), encoded by NZ_GG662012_1_178.
- H+ + NADPH + 6-methyl-3-oxo-heptanoyl-ACP ⇌ NADP + 6-methyl-3-hydroxy-heptanoyl-ACP in the cytosol. 6-methyl-3-oxo-heptanoyl-ACP:NADP+ oxidoreductase (EC 1.1.1.100), encoded by NZ_GG662012_1_178.
- H+ + NADPH + 8-methyl-3-oxo-nonanoyl-ACP ⇌ NADP + 8-methyl-3-hydroxy-nonanoyl-ACP in the cytosol. 8-methyl-3-oxo-nonanoyl-ACP:NADP+ oxidoreductase (EC 1.1.1.100), encoded by NZ_GG662012_1_178.
- H+ + NADPH + 10-methyl-3-oxo-undecanoyl-ACP ⇌ NADP + 10-methyl-3-hydroxy-undecanoyl-ACP in the cytosol. 10-methyl-3-oxo-undecanoyl-ACP:NADP+ oxidoreductase (EC 1.1.1.100), encoded by NZ_GG662012_1_178.
- H+ + NADPH + 12-methyl-3-oxo-tridecanoyl-ACP ⇌ NADP + 12-methyl-3-hydroxy-tridecanoyl-ACP in the cytosol. 12-methyl-3-oxo-tridecanoyl-ACP:NADP+ oxidoreductase (EC 1.1.1.100), encoded by NZ_GG662012_1_178.
- H+ + NADPH + 14-methyl-3-oxo-pentadecanoyl-ACP ⇌ NADP + 14-methyl-3-hydroxy-pentadecanoyl-ACP in the cytosol. 14-methyl-3-oxo-pentadecanoyl-ACP:NADP+ oxidoreductase (EC 1.1.1.100), encoded by NZ_GG662012_1_178.
- H+ + NADPH + 3-Oxooctodecanoyl-ACP ⇌ NADP + 3-Hydroxyoctodecanoyl-ACP in the cytosol. 3-Hydroxyoctodecanoyl-ACP:NADP+ oxidoreductase (EC 1.1.1.100), encoded by NZ_GG662012_1_178.
- H+ + NADH + trans-2,3-Dehydroacyl-[acyl-carrier protein] → NAD + Acyl-[acyl-carrier protein] in the cytosol. acyl-[acyl-carrier-protein]:NAD+ oxidoreductase (EC 1.3.1.9), encoded by NZ_GG662012_1_176.
- R-3-hydroxypalmitoyl-acyl-carrierprotein- ⇌ H2O + 2-Hexadecenoyl-[acyl-carrier protein] in the cytosol. (3R)-3-Hydroxypalmitoyl-[acyl-carrier protein] hydro-lyase (EC 4.2.1.59), no gene assigned.
- H+ + NADH + (2E)-Octadecenoyl-[acp] → NAD + Stearoyl-[acyl-carrier protein] in the cytosol. rxn07579 (EC 1.3.1.9), encoded by NZ_GG662012_1_176.
- H2O + Stearoyl-[acyl-carrier protein] → H+ + ACP + ocdca in the cytosol. RXN-9548 (EC 3.1.2.14), no gene assigned.
- H+ + Malonyl-acyl-carrierprotein- + cis-dec-3-enoyl-[acyl-carrier protein] → CO2 + ACP + 3-oxo-cis-dodec-5-enoyl-[acyl-carrier protein] in the cytosol. 3-oxoacyl-[acyl-carrier-protein] synthase (n-C12:1) (EC 2.3.1.179, 2.3.1.41), encoded by NZ_GG662012_1_179.
- H+ + NADPH + 3-oxo-cis-dodec-5-enoyl-[acyl-carrier protein] ⇌ NADP + (R)-3-hydroxy-cis-dodec-5-enoyl-[acyl-carrier protein] in the cytosol. 3-oxoacyl-[acyl-carrier-protein] reductase (n-C12:1) (EC 1.1.1.100), encoded by NZ_GG662012_1_178.
- (R)-3-hydroxy-cis-dodec-5-enoyl-[acyl-carrier protein] → H2O + trans-3-cis-5-dodecenoyl-[acyl-carrier protein] in the cytosol. 3-hydroxyacyl-[acyl-carrier-protein] dehydratase (n-C12:1) (EC 4.2.1.59), no gene assigned.
- H+ + NADH + trans-3-cis-5-dodecenoyl-[acyl-carrier protein] ⇌ NAD + cis-dodec-5-enoyl-[acyl-carrier protein] in the cytosol. enoyl-[acyl-carrier-protein] reductase (NADH) (n-C12:1) (EC 1.3.1.9), encoded by NZ_GG662012_1_176.
- H+ + Malonyl-acyl-carrierprotein- + cis-dodec-5-enoyl-[acyl-carrier protein] → CO2 + ACP + 3-oxo-cis-myristol-7-eoyl-[acyl-carrier protein] in the cytosol. 3-oxoacyl-[acyl-carrier-protein] synthase (n-C14:1) (EC 2.3.1.179, 2.3.1.41), encoded by NZ_GG662012_1_179.
- H+ + NADPH + 3-oxo-cis-myristol-7-eoyl-[acyl-carrier protein] ⇌ NADP + (R)-3-hydroxy-cis-myristol-7-eoyl-[acyl-carrier protein] in the cytosol. 3-oxoacyl-[acyl-carrier-protein] reductase (n-C14:1) (EC 1.1.1.100), encoded by NZ_GG662012_1_178.
- (R)-3-hydroxy-cis-myristol-7-eoyl-[acyl-carrier protein] → H2O + trans-3-cis-7-myristoleoyl-[acyl-carrier protein] in the cytosol. 3-hydroxyacyl-[acyl-carrier-protein] dehydratase (n-C14:1) (EC 4.2.1.59), no gene assigned.
- H+ + NADH + trans-3-cis-7-myristoleoyl-[acyl-carrier protein] ⇌ NAD + Tetradecenoyl-ACP in the cytosol. enoyl-[acyl-carrier-protein] reductase (NADH) (n-C14:1) (EC 1.3.1.9), encoded by NZ_GG662012_1_176.
- H+ + Malonyl-acyl-carrierprotein- + Tetradecenoyl-ACP → CO2 + ACP + 3-oxo-cis-palm-9-eoyl-[acyl-carrier protein] in the cytosol. 3-oxoacyl-[acyl-carrier-protein] synthase (n-C16:1) (EC 2.3.1.179, 2.3.1.41), encoded by NZ_GG662012_1_179.
- H+ + NADPH + 3-oxo-cis-palm-9-eoyl-[acyl-carrier protein] ⇌ NADP + (R)-3-hydroxy-cis-palm-9-eoyl-[acyl-carrier protein] in the cytosol. 3-oxoacyl-[acyl-carrier-protein] reductase (n-C16:1) (EC 1.1.1.100), encoded by NZ_GG662012_1_178.
- (R)-3-hydroxy-cis-palm-9-eoyl-[acyl-carrier protein] → H2O + trans-3-cis-9-palmitoleoyl-[acyl-carrier protein] in the cytosol. 3-hydroxyacyl-[acyl-carrier-protein] dehydratase (n-C16:1) (EC 4.2.1.59), no gene assigned.
- H+ + NADH + trans-3-cis-9-palmitoleoyl-[acyl-carrier protein] ⇌ NAD + Hexadecenoyl-ACP in the cytosol. enoyl-[acyl-carrier-protein] reductase (NADH) (n-C16:1) (EC 1.3.1.9), encoded by NZ_GG662012_1_176.
- H+ + Malonyl-acyl-carrierprotein- + Hexadecenoyl-ACP → CO2 + ACP + 3-oxo-cis-vacc-11-enoyl-[acyl-carrier protein] in the cytosol. 3-oxoacyl-[acyl-carrier-protein] synthase (n-C18:1) (EC 2.3.1.179, 2.3.1.41), encoded by NZ_GG662012_1_179.
- H+ + NADPH + 3-oxo-cis-vacc-11-enoyl-[acyl-carrier protein] ⇌ NADP + (R)-3-hydroxy-cis-vacc-11-enoyl-[acyl-carrier protein] in the cytosol. 3-oxoacyl-[acyl-carrier-protein] reductase (n-C18:1) (EC 1.1.1.100), encoded by NZ_GG662012_1_178.
- (R)-3-hydroxy-cis-vacc-11-enoyl-[acyl-carrier protein] → H2O + trans-3-cis-11-vacceoyl-[acyl-carrier protein] in the cytosol. 3-hydroxyacyl-[acyl-carrier-protein] dehydratase (n-C18:1) (EC 4.2.1.59), no gene assigned.
- H+ + NADH + trans-3-cis-11-vacceoyl-[acyl-carrier protein] ⇌ NAD + Octadecenoyl-ACP in the cytosol. enoyl-[acyl-carrier-protein] reductase (NADH) (n-C18:1) (EC 1.3.1.9), encoded by NZ_GG662012_1_176.
- H2O + Octadecanoyl-ACP → H+ + ACP + ocdca in the cytosol. fatty-acyl-ACP hydrolase (EC 3.1.2.14), no gene assigned.
- 12 H+ + 8 NADPH + 4 Malonyl-acyl-carrierprotein- + Iso-C6:0 ACP → 4 H2O + 4 CO2 + 8 NADP + 4 ACP + Iso-C14:0 ACP in the cytosol. b-ketoacyl synthetase (Iso-C14:0) (EC 2.3.1.179, 2.3.1.41), encoded by NZ_GG662012_1_179.
- 12 H+ + 8 NADPH + 4 Malonyl-acyl-carrierprotein- + Iso-C7:0 ACP → 4 H2O + 4 CO2 + 8 NADP + 4 ACP + iso-C15:0 ACP in the cytosol. b-ketoacyl synthetase (Iso-C15:0) (EC 2.3.1.179, 2.3.1.41), encoded by NZ_GG662012_1_179.
- 15 H+ + 10 NADPH + 5 Malonyl-acyl-carrierprotein- + Fatty Acid (n-C5:0 ACP) → 5 H2O + 5 CO2 + 10 NADP + 5 ACP + pentadecanoyl-ACP (n-C15:0ACP) in the cytosol. b-ketoacyl synthetase (C15:0) (EC 2.3.1.179, 2.3.1.41), encoded by NZ_GG662012_1_179.
- 15 H+ + 10 NADPH + 5 Malonyl-acyl-carrierprotein- + Iso-C6:0 ACP → 5 H2O + 5 CO2 + 10 NADP + 5 ACP + Iso-C16:0 ACP in the cytosol. b-ketoacyl synthetase (Iso-C16:0) (EC 2.3.1.179, 2.3.1.41), encoded by NZ_GG662012_1_179.
- 18 H+ + 12 NADPH + 6 Malonyl-acyl-carrierprotein- + Fatty Acid (n-C5:0 ACP) → 6 H2O + 6 CO2 + 12 NADP + 6 ACP + heptadecanoyl-ACP (n-C17:0ACP) in the cytosol. b-ketoacyl synthetase (C17:0) (EC 2.3.1.179, 2.3.1.41), encoded by NZ_GG662012_1_179.

Genes: NZ_GG662012_1_176, NZ_GG662012_1_178, NZ_GG662012_1_174, NZ_GG662012_1_179, NZ_GG662014_1_592, NZ_GG662014_1_605